# Glycolysis / Gluconeogenesis - Streptococcus pneumoniae 70585 (serotype 5)
KEGG pathway snm00010
Organism: Streptococcus pneumoniae 70585 (serotype 5) (Prokaryotes > Bacteria > Bacilli > Streptococcus)
Projected from a reference pathway through KEGG orthologs, so not all of it need apply to this organism.
Class: Metabolism > Carbohydrate metabolism

[Glycolysis (Embden-Meyerhof pathway), glucose => pyruvate (module M00001, complete in this genome)]
Step 1: alpha-D-Glucose => alpha-D-Glucose 6-phosphate. ATP + alpha-D-Glucose <=> ADP + alpha-D-Glucose 6-phosphate (R01786, EC 2.7.1.2). Catalysed by glucokinase: SP70585_0727.
Step 2: alpha-D-Glucose 6-phosphate <=> D-Fructose 6-phosphate (R13199, EC 5.3.1.9). Catalysed by glucose-6-phosphate isomerase: pgi (SP70585_2177).
Step 3: D-Fructose 6-phosphate => D-Fructose 1,6-bisphosphate. ATP + D-Fructose 6-phosphate <=> ADP + D-Fructose 1,6-bisphosphate (R00756, EC 2.7.1.11). Catalysed by 6-phosphofructokinase 1: pfkA (SP70585_0935).
Step 4: D-Fructose 1,6-bisphosphate <=> Glycerone phosphate + D-Glyceraldehyde 3-phosphate (R01068, EC 4.1.2.13). Catalysed by fructose-bisphosphate aldolase, class II: fba (SP70585_0667).
Step 5: Glycerone phosphate <=> D-Glyceraldehyde 3-phosphate. D-Glyceraldehyde 3-phosphate <=> Glycerone phosphate (R01015, EC 5.3.1.1). Catalysed by triosephosphate isomerase (TIM): tpiA (SP70585_1615).
Step 6: D-Glyceraldehyde 3-phosphate <=> 3-Phospho-D-glyceroyl phosphate. D-Glyceraldehyde 3-phosphate + Orthophosphate + NAD+ <=> 3-Phospho-D-glyceroyl phosphate + NADH + H+ (R01061, EC 1.2.1.12). Catalysed by glyceraldehyde 3-phosphate dehydrogenase (phosphorylating): gap (SP70585_2099).
Step 7: 3-Phospho-D-glyceroyl phosphate <=> 3-Phospho-D-glycerate. ATP + 3-Phospho-D-glycerate <=> ADP + 3-Phospho-D-glyceroyl phosphate (R01512, EC 2.7.2.3). Catalysed by phosphoglycerate kinase: pgk (SP70585_0559).
Step 8: 3-Phospho-D-glycerate <=> 2-Phospho-D-glycerate. 2-Phospho-D-glycerate <=> 3-Phospho-D-glycerate (R01518, EC 5.4.2.11). Catalysed by 2,3-bisphosphoglycerate-dependent phosphoglycerate mutase: SP70585_1696.
Step 9: 2-Phospho-D-glycerate <=> Phosphoenolpyruvate. 2-Phospho-D-glycerate <=> Phosphoenolpyruvate + H2O (R00658, EC 4.2.1.11). Catalysed by enolase 1/2/3: eno (SP70585_1199).
Step 10: Phosphoenolpyruvate => Pyruvate. ATP + Pyruvate <=> ADP + Phosphoenolpyruvate (R00200, EC 2.7.1.40). Catalysed by pyruvate kinase: pyk (SP70585_0936).

[Pyruvate oxidation, pyruvate => acetyl-CoA (module M00307, complete in this genome)]
Step 1: Pyruvate + Thiamin diphosphate => 2-(alpha-Hydroxyethyl)thiamine diphosphate. Pyruvate + Thiamin diphosphate <=> 2-(alpha-Hydroxyethyl)thiamine diphosphate + CO2 (R00014, EC 1.2.4.1). Catalysed by pyruvate dehydrogenase E1 component subunit alpha: SP70585_1216; pyruvate dehydrogenase E1 component subunit beta: SP70585_1215.
Step 2: 2-(alpha-Hydroxyethyl)thiamine diphosphate + Enzyme N6-(lipoyl)lysine <=> [Dihydrolipoyllysine-residue acetyltransferase] S-acetyldihydrolipoyllysine + Thiamin diphosphate (R03270, EC 1.2.4.1). Catalysed by pyruvate dehydrogenase E1 component subunit alpha: SP70585_1216; pyruvate dehydrogenase E1 component subunit beta: SP70585_1215.
Step 3: [Dihydrolipoyllysine-residue acetyltransferase] S-acetyldihydrolipoyllysine <=> Acetyl-CoA + Enzyme N6-(dihydrolipoyl)lysine. Acetyl-CoA + Enzyme N6-(dihydrolipoyl)lysine <=> CoA + [Dihydrolipoyllysine-residue acetyltransferase] S-acetyldihydrolipoyllysine (R02569, EC 2.3.1.12). Catalysed by pyruvate dehydrogenase E2 component (dihydrolipoyllysine-residue acetyltransferase): SP70585_1214.
* Alternative to steps 1-3: Pyruvate => Acetyl-CoA. Pyruvate + CoA + NAD+ <=> Acetyl-CoA + CO2 + NADH + H+ (R00209, EC 1.2.1.104). Catalysed by pyruvate dehydrogenase E1 component subunit alpha: SP70585_1216; pyruvate dehydrogenase E1 component subunit beta: SP70585_1215; dihydrolipoyl dehydrogenase: lpdA (SP70585_1213); pyruvate dehydrogenase E2 component (dihydrolipoyllysine-residue acetyltransferase): SP70585_1214.
Step 4: Enzyme N6-(dihydrolipoyl)lysine <=> Enzyme N6-(lipoyl)lysine. Enzyme N6-(dihydrolipoyl)lysine + NAD+ <=> Enzyme N6-(lipoyl)lysine + NADH + H+ (R07618, EC 1.8.1.4). Catalysed by dihydrolipoyl dehydrogenase: lpdA.

[Further reactions]
* alpha-D-Glucose <=> beta-D-Glucose (R01602, EC 5.1.3.3). Catalysed by aldose 1-epimerase: SP70585_0132.
* beta-D-Glucose => beta-D-Glucose 6-phosphate. ATP + beta-D-Glucose <=> ADP + beta-D-Glucose 6-phosphate (R01600, EC 2.7.1.2). Catalysed by glucokinase: SP70585_0727.
* alpha-D-Glucose 6-phosphate <=> beta-D-Glucose 6-phosphate (R02739, EC 5.3.1.9). Catalysed by glucose-6-phosphate isomerase: pgi.
* alpha-D-Glucose 6-phosphate <=> beta-D-Fructose 6-phosphate (R02740, EC 5.3.1.9). Catalysed by glucose-6-phosphate isomerase: pgi.
* D-Glyceraldehyde 3-phosphate => 3-Phospho-D-glycerate. D-Glyceraldehyde 3-phosphate + NADP+ + H2O <=> 3-Phospho-D-glycerate + NADPH + H+ (R01058, EC 1.2.1.9). Catalysed by glyceraldehyde-3-phosphate dehydrogenase (NADP+): SP70585_1190.
* (S)-Lactate <=> Pyruvate. (S)-Lactate + NAD+ <=> Pyruvate + NADH + H+ (R00703, EC 1.1.1.27). Catalysed by L-lactate dehydrogenase: SP70585_1267.
* Ethanol <=> Acetaldehyde. Ethanol + NAD+ <=> Acetaldehyde + NADH + H+ (R00754, EC 1.1.1.1). Catalysed by alcohol dehydrogenase: SP70585_1910; acetaldehyde dehydrogenase / alcohol dehydrogenase: SP70585_2111; alcohol dehydrogenase, propanol-preferring: SP70585_0344.
* D-Glucose 1-phosphate <=> alpha-D-Glucose 6-phosphate (R00959, EC 5.4.2.2). Catalysed by phosphoglucomutase: SP70585_1536.
* D-Glucose => alpha-D-Glucose 6-phosphate. Protein N(pi)-phospho-L-histidine + D-Glucose <=> Protein histidine + alpha-D-Glucose 6-phosphate (R02738, EC 2.7.1.199). Catalysed by glucose PTS system EIICB or EIICBA component: SP70585_1723.
* Salicin 6-phosphate => beta-D-Glucose 6-phosphate. Salicin 6-phosphate + H2O <=> Salicyl alcohol + beta-D-Glucose 6-phosphate (R05134, EC 3.2.1.86). Catalysed by 6-phospho-beta-glucosidase: SP70585_0367, SP70585_0642, SP70585_2107, SP70585_0325.
* Arbutin 6-phosphate => beta-D-Glucose 6-phosphate. Arbutin 6-phosphate + H2O <=> Hydroquinone + beta-D-Glucose 6-phosphate (R05133, EC 3.2.1.86). Catalysed by 6-phospho-beta-glucosidase: SP70585_0367, SP70585_0642, SP70585_2107, SP70585_0325.

[Modules complete in this genome]
* Glycolysis, core module involving three-carbon compounds (M00002)
* Glycolysis (Embden-Meyerhof pathway), glucose => pyruvate (M00001)
* Pyruvate oxidation, pyruvate => acetyl-CoA (M00307)
